De Novo Triacylglycerol Biosynthesis TG(16:0/22:4(7Z,10Z,13Z,16Z)/22:5(7Z,10Z,13Z,16Z,19Z)) (SMP0018068, PW018943)

Organism: Homo sapiens
Category: Metabolic

Summary:
A triglyceride (TG, triacylglycerol, TAG, or triacylglyceride) is an ester derived from glycerol and three fatty acids. Triglycerides are the main constituents of body fat in humans and other animals, as well as vegetable fat. They are also present in the blood to enable the bidirectional transference of adipose fat and blood glucose from the liver, and are a major component of human skin oils. (Wikipedia) De novo biosynthesis of triglycerides is also known as the phosphatidic acid pathway, and it is mainly associated with the liver and adipose tissue. All membrane-localized enzymes are coloured dark green in the image. First, dihydroxyacetone phosphate (or glycerone phosphate) from glycolysis is used by the cytosolic enzyme glycerol-3-phosphate dehydrogenase [NAD(+)] to synthesize sn-glycerol 3-phosphate. Second, the mitochondrial outer membrane enzyme glycerol-3-phosphate acyltransferase esterifies an acyl-group to the sn-1 position of sn-glycerol 3-phosphate to form 1-acyl-sn-glycerol 3-phosphate (lysophosphatidic acid or LPA). The next three steps are localized to the endoplasmic reticulum membrane. The enzyme 1-acyl-sn-glycerol-3-phosphate acyltransferase converts LPA into phosphatidic acid (1,2-diacyl-sn-glycerol 3-phosphate) by esterifying an acyl-group to the sn-2 position of the glycerol backbone. Next, magnesium-dependent phosphatidate phosphatase catalyzes the conversion of phosphatidic acid into diacylglycerol. Last, the enzyme diacylglycerol O-acyltransferase synthesizes triacylglycerol from diacylglycerol and a fatty acyl-CoA.

Reactions and transport:
1. NADH + Dihydroxyacetone phosphate + Hydrogen Ion => NAD + Glycerol 3-phosphate; enzyme: Glycerol-3-phosphate dehydrogenase [NAD(+)], cytoplasmic (GPD1)
2. Palmityl-CoA + Glycerol 3-phosphate => Coenzyme A + LPA(16:0/0:0); enzyme: Glycerol-3-phosphate acyltransferase 1, mitochondrial (GPAM)
3. LPA(16:0/0:0) + Adrenoyl-CoA => Coenzyme A + PA(16:0/22:4(7Z,10Z,13Z,16Z)); enzyme: 1-acyl-sn-glycerol-3-phosphate acyltransferase alpha (AGPAT1)
4. PA(16:0/22:4(7Z,10Z,13Z,16Z)) + Water => DG(16:0/22:4(7Z,10Z,13Z,16Z)/0:0) + Phosphate; enzyme: Phosphatidate phosphatase LPIN1 (LPIN1)
5. Clupanodonoyl-CoA + DG(16:0/22:4(7Z,10Z,13Z,16Z)/0:0) => Coenzyme A + TG(16:0/22:4(7Z,10Z,13Z,16Z)/22:5(7Z,10Z,13Z,16Z,19Z)); enzyme: Diacylglycerol O-acyltransferase 1 (DGAT1)

Linked pathways:
Glycolysis via Dihydroxyacetone phosphate

Proteins:
Glycerol-3-phosphate acyltransferase 1, mitochondrial (GPAM, Q9HCL2); Glycerol-3-phosphate dehydrogenase [NAD(+)], cytoplasmic (GPD1, P21695); 1-acyl-sn-glycerol-3-phosphate acyltransferase alpha (AGPAT1, Q99943); Diacylglycerol O-acyltransferase 1 (DGAT1, O75907); Phosphatidate phosphatase LPIN1 (LPIN1, Q14693)

Metabolites:
Adrenoyl-CoA; Clupanodonoyl-CoA; Coenzyme A; DG(16:0/22:4(7Z,10Z,13Z,16Z)/0:0); Dihydroxyacetone phosphate; Glycerol 3-phosphate; Hydrogen Ion; LPA(16:0/0:0); NAD; NADH; PA(16:0/22:4(7Z,10Z,13Z,16Z)); Palmityl-CoA; Phosphate; TG(16:0/22:4(7Z,10Z,13Z,16Z)/22:5(7Z,10Z,13Z,16Z,19Z)); Water

References:
PMID 18238778, PMID 21873652, PMID 16214399, PMID 8944226, PMID 24549054, PMID 7772607, PMID 14702039, PMID 17974005